Pyruvate metabolism in Clostridium sp. CAG:349
Subsystem of 1262797.0 (lanl/friendlyNets), a genome-scale metabolic model of Clostridium sp. CAG:349. It holds 3 reactions and 5 genes.
The model file names no subsystems; reactions are grouped by the subsystem or pathway that their identifiers have in BiGG, VMH, KEGG or MetaCyc, so a group may be only a fragment of its pathway.

1. oxaloacetate carboxy-lyase (pyruvate-forming), EC 1.1.1.38, 1.1.1.40, 4.1.1.112
   Oxaloacetate + H+ => CO2 + Pyruvate  (cytosol)
   Genes: CDD10190.1 or CDD08984.1 or CDD08985.1

2. ATP:pyruvate,phosphate phosphotransferase, EC 2.7.9.1
   ATP + Phosphate + Pyruvate => PPi + AMP + Phosphoenolpyruvate + 2 H+  (cytosol)
   Genes: CDD09212.1

3. (S)-Malate:NADP+ oxidoreductase(oxaloacetate-decarboxylating), EC 1.1.1.40
   NADP + L-Malate => NADPH + CO2 + Pyruvate  (cytosol)
   Genes: CDD09045.1

Genes: CDD10190.1, CDD08984.1, CDD08985.1, CDD09212.1, CDD09045.1